Pseudomonas_aeruginosa_M74707_SEED_model (liaochen1988/Source_code_for_Pseudomonas_Metabolomics_Paper): genome-scale metabolic model of Pseudomonas aeruginosa
File PA_M74707_GMM.sbml in the GitHub repository liaochen1988/Source_code_for_Pseudomonas_Metabolomics_Paper.

The model has 1535 reactions, 1653 metabolites and 970 genes. Metabolites by compartment: cytosol_0 1471, extracellular_0 182.
The model file names no subsystems; reactions are grouped by the subsystem or pathway that their identifiers have in BiGG, VMH, KEGG or MetaCyc, so a group may be only a fragment of its pathway.

Subsystems (reactions, genes):
- Reactions with no subsystem: 424, 311
- Transport: 105, 137
- Exchange and demand reactions: 93, 0
- Purine metabolism: 55, 56
- Pyrimidine metabolism: 39, 39
- Arginine and proline metabolism: 35, 47
- Glycine, serine and threonine metabolism: 32, 53
- Porphyrin and chlorophyll metabolism: 30, 21
- Fatty acid biosynthesis: 23, 16
- Valine, leucine and isoleucine degradation: 22, 37
- Glycolysis / Gluconeogenesis: 22, 37
- Cysteine and methionine metabolism: 21, 30
- Fatty acid elongation: 20, 23
- Histidine metabolism: 20, 30
- Glyoxylate and dicarboxylate metabolism: 20, 36
- Phenylalanine, tyrosine and tryptophan biosynthesis: 20, 26
- Alanine, aspartate and glutamate metabolism: 18, 24
- Lipopolysaccharide biosynthesis: 18, 13
- Pyruvate metabolism: 15, 18
- Propanoate metabolism: 14, 18
- Ubiquinone and other terpenoid-quinone biosynthesis: 14, 17
- Pentose phosphate pathway: 14, 19
- Folate biosynthesis: 13, 13
- Vitamin B6 metabolism: 13, 13
- Pantothenate and CoA biosynthesis: 13, 13
- Terpenoid backbone biosynthesis: 13, 8
- Tyrosine metabolism: 13, 17
- Lysine degradation: 12, 12
- Amino sugar and nucleotide sugar metabolism: 11, 11
- Nicotinate and nicotinamide metabolism: 11, 18
- Fructose and mannose metabolism: 10, 14
- Citrate cycle (TCA cycle): 10, 14
- Tryptophan metabolism: 10, 9
- Biosynthesis of unsaturated fatty acids: 10, 1
- One carbon pool by folate: 10, 7
- beta-Alanine metabolism: 9, 28
- Riboflavin metabolism: 9, 9
- Lysine biosynthesis: 9, 5
- Phenylalanine metabolism: 9, 19
- Glycerophospholipid metabolism: 9, 14
- Valine, leucine and isoleucine biosynthesis: 8, 7
- Glutathione metabolism: 7, 16
- Peptidoglycan biosynthesis: 7, 5
- Benzoate degradation: 7, 10
- Pentose and glucuronate interconversions: 7, 12
- Primary bile acid biosynthesis: 7, 9
- Aminobenzoate degradation: 7, 8
- Fatty Acid Degradation: 7, 30
- Retinol metabolism: 7, 10
- Naphthalene degradation: 7, 7
- Streptomycin biosynthesis: 6, 7
- Thiamine metabolism: 6, 5
- Starch and sucrose metabolism: 6, 4
- Inositol phosphate metabolism: 6, 11
- Anthocyanin biosynthesis: 6, 1
- Nitrogen metabolism: 5, 5
- Phenylpropanoid biosynthesis: 5, 2
- Taurine and hypotaurine metabolism: 5, 8
- Carbon fixation in photosynthetic organisms: 5, 6
- Geraniol degradation: 4, 5
- D-Glutamine and D-glutamate metabolism: 4, 4
- Sulfur metabolism: 4, 6
- Biotin metabolism: 4, 4
- Glycerolipid metabolism: 4, 17
- Limonene and pinene degradation: 3, 2
- Methane metabolism: 3, 4
- Chlorocyclohexane and chlorobenzene degradation: 3, 3
- alpha-Linolenic acid metabolism: 3, 4
- Phosphonate and phosphinate metabolism: 3, 4
- Zeatin biosynthesis: 3, 2
- Ascorbate and aldarate metabolism: 3, 4
- Isoquinoline alkaloid biosynthesis: 3, 1
- Galactose metabolism: 3, 4
- Butanoate metabolism: 3, 8
- Polycyclic aromatic hydrocarbon degradation: 3, 2
- Chloroalkane and chloroalkene degradation: 3, 8
- Drug metabolism - cytochrome P450: 3, 6
- Synthesis and degradation of ketone bodies: 3, 4
- Caprolactam degradation: 2, 2
- glycerol-3-phosphate to cytochrome bo oxidase electron transfer: 2, 2
- L-idonate degradation: 2, 1
- Carbon fixation pathways in prokaryotes: 2, 5
- Steroid biosynthesis: 2, 1
- Cyanoamino acid metabolism: 2, 5
- Arachidonic acid metabolism: 2, 3
- Ether lipid metabolism: 2, 1
- D-Arginine and D-ornithine metabolism: 2, 3
- superpathway of chorismate metabolism: 2, 3
- Lipid A-core biosynthesis (E. coli K-12): 2, 1
- adenosylcobalamin biosynthesis II (aerobic): 2, 3
- D-Alanine metabolism: 2, 2
- aerobic respiration I (cytochrome c): 2, 6
- long-chain fatty acid activation: 2, 4
- Drug metabolism - other enzymes: 2, 2
- Biosynthesis of siderophore group nonribosomal peptides: 1, 3
- superpathway of purines degradation in plants: 1, 1
- (aminomethyl)phosphonate degradation: 1, 1
- Sphingolipid metabolism: 1, 1
- kievitone detoxification: 1, 2
- anaerobic aromatic compound degradation (Thauera aromatica): 1, 1
- pyruvate fermentation to opines: 1, 1
- Flavonoid biosynthesis: 1, 2
- Monoterpenoid biosynthesis: 1, 1
- fructan biosynthesis: 1, 2
- Steroid hormone biosynthesis: 1, 1
- glycerol degradation I: 1, 1
- citrate lyase activation: 1, 1
- superpathway of phospholipid biosynthesis I (bacteria): 1, 1
- Clavulanic acid biosynthesis: 1, 1
- acetyl-CoA fermentation to butanoate II: 1, 1
- Bisphenol degradation: 1, 1
- Lipoic acid metabolism: 1, 1
- Indole alkaloid biosynthesis: 1, 2
- superoxide radicals degradation: 1, 2
- choline-O-sulfate degradation: 1, 1
- TCA cycle VII (acetate-producers): 1, 2
- Flavone and flavonol biosynthesis: 1, 1
- rubber biosynthesis: 1, 1
- sophoraflavanone G biosynthesis: 1, 1
- formaldehyde oxidation II (glutathione-dependent): 1, 1
- superpathway of phospholipid biosynthesis II (plants): 1, 1
- ATP biosynthesis: 1, 6
- Stilbenoid, diarylheptanoid and gingerol biosynthesis: 1, 1
- Isoflavonoid biosynthesis: 1, 1
- L-carnitine degradation II: 1, 1
- superpathway of methylglyoxal degradation: 1, 1
- acetoin degradation: 1, 3
- Toluene degradation: 1, 4
- L-carnitine degradation I: 1, 1
- Selenocompound metabolism: 1, 1
- Metabolism of xenobiotics by cytochrome P450: 1, 6
- Glycosphingolipid biosynthesis - ganglio series: 1, 1
- pyruvate fermentation to hexanol (engineered): 1, 2
- L-lysine biosynthesis V: 1, 1
- L-valine degradation I: 1, 1
- Sesquiterpenoid and triterpenoid biosynthesis: 1, 1
- Atrazine degradation: 1, 2
- superpathway of cytosolic glycolysis (plants), pyruvate dehydrogenase and TCA cycle: 1, 4
- Styrene degradation: 1, 3
- Polyketide sugar unit biosynthesis: 1, 2
- L-cysteine degradation III: 1, 1
- pentose phosphate pathway (oxidative branch) I: 1, 2
- beta-alanine biosynthesis II: 1, 1
- 2'-deoxymugineic acid phytosiderophore biosynthesis: 1, 1
- superpathway of (Kdo)2-lipid A biosynthesis: 1, 0
- superpathway of branched chain amino acid biosynthesis: 1, 0

Biomass reaction GramNegativeBiomass auto biomass: 0.010648 Isoheptadecanoylcardiolipin (B. subtilis) + Protein biosynthesis + 0.00309647 Calomide + 0.00309647 Ubiquinone-8 + 0.0761465 L-Cysteine + 0.00309647 Putrescine + 35.5403 H2O + 0.00309647 10-Formyltetrahydrofolate + 0.010648 Anteisoheptadecanoylcardiolipin (B. subtilis) + 0.00309647 FAD + 0.00309647 Cl- + 0.00309647 Co2+ + 0.00309647 Zn2+ + 0.0250106 core oligosaccharide lipid A + 0.00309647 CoA + 0.00309647 Fe2+ + 0.127801 L-Methionine + 0.010648 Phosphatidylglycerol dioctadecanoyl + 0.00309647 Spermidine + 0.0212197 dCTP + 0.200831 L-Asparagine + 0.285438 L-Lysine + 0.00309647 Mg + 0.154519 L-Phenylalanine + 0.00309647 NADP + 0.00309647 TPP + 0.219088 L-Glutamate + 0.0908319 UTP + 0.00309647 Ca2+ + 0.135407 GTP + 0.00309647 Sulfate + 0.00309647 5-Methyltetrahydrofolate + 0.00309647 NAD + 0.00309647 S-Adenosyl-L-methionine + 0.010648 Dianteisoheptadecanoylphosphatidylethanolamine + 0.0250106 Bactoprenyl diphosphate + 0.00309647 Siroheme + 0.00309647 2-Demethylmenaquinone 8 + 0.0250106 Peptidoglycan polymer (n subunits) + 0.211073 L-Threonine + 0.00309647 GSH + 0.0792636 L-Histidine + 0.427934 L-Alanine + 0.50987 Glycine + 0.0108163 dATP + 0.010648 Diisoheptadecanoylphosphatidylglycerol + 0.00309647 Heme + RNA transcription + 0.241799 L-Isoleucine + 0.0108163 TTP + 0.00309647 Menaquinone 8 + 0.179456 L-Serine + 0.184355 L-Proline + 0.0472019 L-Tryptophan + 0.120677 L-Tyrosine + 0.00309647 K+ + 0.352233 L-Valine + DNA replication + 0.00309647 Pyridoxal phosphate + 0.00309647 Mn2+ + 0.010648 Stearoylcardiolipin (B. subtilis) + 0.246697 L-Arginine + 0.0841036 CTP + 0.010648 Dianteisoheptadecanoylphosphatidylglycerol + 0.0212197 dGTP + 0.00309647 Cu2+ + 0.010648 phosphatidylethanolamine dioctadecanoyl + 0.00309647 fe3 + 0.200831 L-Aspartate + 0.375389 L-Leucine + 0.00309647 Tetrahydrofolate + 0.00309647 ACP + 40.1102 ATP + 0.010648 Diisoheptadecanoylphosphatidylethanolamine + 0.219088 L-Glutamine + 0.00309647 Riboflavin => 0.0250106 Peptidoglycan polymer (n-1 subunits) + 0.00309647 Cobinamide + Biomass + 40 ADP + 0.00309647 Dimethylbenzimidazole + 0.48459 PPi + 40 H+ + 0.00309647 apo-ACP + 39.9969 Phosphate